One subsystem of Path2Models BMID000000140900, a genome-scale metabolic model of Hyphomicrobium denitrificans (strain ATCC 51888 / DSM 1869 / NCIB 11706 / TK 0415): 5 reactions and 3 genes.
The model assigns no subsystems; reactions are grouped by the KEGG pathway of their KEGG reaction, so a group may be only a fragment of its pathway. Arrows are two-way because the pipeline did not curate directions.

- H2O + Myrtenol + an oxidized electron acceptor <-> AH2 + dioxygen + alpha-pinene in the intracellular. alpha-Pinene dehydrogenase (EC 1.14.-.-), encoded by Hden_0569. KEGG R06401.
- H2O + pinocarveol <-> 2 H(+) + dioxygen + alpha-pinene + 2 e(-) in the intracellular. alpha-Pinene monooxygenase (EC 1.14.-.-), encoded by Hden_0569. KEGG R06404.
- H2O + perillyl aldehyde + NAD(+) <-> 2 H(+) + NADH(2-) + perillate in the intracellular. Aldehyde:NAD+ oxidoreductase (EC 1.2.1.3), encoded by Hden_2315. KEGG R06366.
- 3-Hydroxy-2,6-dimethyl-5-methylene-heptanoyl-CoA <-> trans-2-Methyl-5-isopropylhexa-2,5-dienoyl-CoA + H2O in the intracellular. trans-2-Methyl-5-isopropylhexa-2,5-dienoyl-CoA hydro-lyase (EC 4.2.1.17), encoded by Hden_1403. KEGG R06412.
- 3-Hydroxy-2,6-dimethyl-5-methylene-heptanoyl-CoA <-> cis-2-Methyl-5-isopropylhexa-2,5-dienoyl-CoA + H2O in the intracellular. cis-2-Methyl-5-isopropylhexa-2,5-dienoyl-CoA hydro-lyase (EC 4.2.1.17), encoded by Hden_1403. KEGG R06411.

Genes: Hden_0569, Hden_2315, Hden_1403

Subsystem: Limonene and pinene degradation